One subsystem of iECB_1328 (pascalaldo/bigg_models_data), a genome-scale metabolic model of an organism or community that the file does not name: 173 reactions.
The model file names no subsystems; reactions are grouped by the subsystem or pathway that their identifiers have in BiGG, VMH, KEGG or MetaCyc, so a group may be only a fragment of its pathway.

Boundary reactions, cytosol, leaves the system: 5'-deoxyribose; S-Adenosyl-4-methylthio-2-oxobutanoate.

Boundary reactions, extracellular space, leaves the system: 1,5-Diaminopentane; 2-Dehydro-3-deoxy-D-gluconate; 4-Aminobutanoate; 4-Hydroxyphenylacetaldehyde; Acetate; Acetoacetate; Acetaldehyde; N-Acetyl-D-galactosamine; N-Acetyl-D-glucosamine; N-Acetyl-D-mannosamine; N-Acetylneuraminate; Adenine; Adenosine; Adenosylcobalamin; 2-Oxoglutarate; D-Alanyl-D-alanine; Allantoin; AMP; Arbutin; arsenite; Biotin; Butyrate (n-C4:0); butanesulfonate; Cobinamide; Cadmium; Cys-Gly; Choline; N,N'-diacetylchitobiose; Citrate; CMP; L-Carnitine; Cytosine; Cyanate; Cytidine; Deoxycytidine; Dodecanoate (n-C12:0); Deoxyguanosine; Deoxyinosine; Dimethyl sulfide; Dimethyl sulfoxide; Dopamine; dTMP; Deoxyuridine; Ethanolamine; ethanesulfonate; Ethanol; Formaldehyde; Ferrichrome; Formate; D-Fructose; D-Fructuronate; Fumarate; D-Glucose 6-phosphate; D-Galactose; Galactitol; D-Galacturonate; D-Glucosamine; gamma-butyrobetaine; D-Gluconate; D-Glucarate; D-Glucuronate; Glycine; Glycine betaine; Glycerol; Glycerol 3-phosphate; Glycolate; Guanosine; Oxidized glutathione; Reduced glutathione; GTP; Guanine; H2; Hydrogen peroxide; Hydrogen sulfide; Hexadecanoate (n-C16:0); Hg2+; Hypoxanthine; Indole; myo-Inositol; Inosine; Isethionic acid; Lactose; Maltose; Maltohexaose; Maltotriose; D-Mannose; D-Mannose 6-phosphate; Melibiose; Methanol; D-Mannitol; methanesulfonate; Nitrous oxide; Nicotinate; NMN; Nitric oxide; Nitrite; Nitrate; octadecanoate (n-C18:0); octadecenoate (n-C18:1); Ornithine; Orotate; Phenethylamine; Protoheme; Propionate (n-C3:0); Propanal; Phenylpropanoate; Phosphonate; Putrescine; Pyridoxamine; Pyridoxal; Pyridoxine; Pyruvate; L-Rhamnose; Shikimate; Sulfite; Spermidine; Succinate; Sucrose; sulfoacetate; Taurine; Thiamin; Thymine; Thymidine; trimethylamine; Trimethylamine N-oxide; Trehalose; Thiosulfate; tetradecanoate (n-C14:0); Tyramine; Uracil; Urea; Uridine; Xanthine; Xanthosine; 4-Hydroxyphenylacetate; 4-Aminobenzoate; cis-Aconitate; Tetrathionate; Oxaloacetate; 2-Deoxy-D-ribose; Diacetyl; cellobiose; (R,R)-2,3-Butanediol; 1,3-Propanediol; Benzoate; Phenylacetic acid; Salicin; D Galactosamine; Raffinose.

Boundary reactions, extracellular space, both ways: Calcium; Cob(I)alamin; Chloride; CO2; Co2+; Cu2+; Fe2+; Fe3+; H+; H2O; potassium; magnesium; Mn2+; Molybdate; Sodium; Ammonium; nickel; O2; Phosphate; Selenate; Sulfate; Zinc.

Subsystem: Exchange/demand reaction